MetaCyc:L-proline biosynthesis III (from L-ornithine) in an organism or community that the file does not name
Subsystem of Model Exported from COBRA Toolbox (emilpaulitz/PCM), a genome-scale metabolic model of an organism or community that the file does not name. It holds 4 reactions.

1. L-ornithine:2-oxo-acid aminotransferase (R00667), EC 2.6.1.13
   alpha-Ketoglutarate, 2-Oxoglutarate + L-Ornithine + H+, proton + 0.44804 prot_standard => Glutamate + L-glutamic  (chloroplast)
   Rhea 25160, 25161; KEGG R00667; MetaNetX MNXR102220
   Note: Evidence and GPR from Uniprot or BRENDA

2. L-ornithine:2-oxo-acid aminotransferase (reversible) (R00667_REV), EC 2.6.1.13
   Glutamate + L-glutamic + 0.44804 prot_standard => alpha-Ketoglutarate, 2-Oxoglutarate + L-Ornithine + H+, proton  (chloroplast)
   Rhea 25160, 25161; KEGG R00667; MetaNetX MNXR102220
   Note: Evidence and GPR from Uniprot or BRENDA

3. (spontaneous) (reversible) (R03314_REV)
   H2O, water + H+, proton + (S)-1-pyrroline-5-carboxylate => L-glutamic  (chloroplast)
   Rhea 28234, 28235; KEGG R03314; MetaNetX MNXR153703

4. (spontaneous) (R03314)
   L-glutamic => H2O, water + H+, proton + (S)-1-pyrroline-5-carboxylate  (chloroplast)
   Rhea 28234, 28235; KEGG R03314; MetaNetX MNXR153703